Pathway: Citrate cycle (TCA cycle) - Blautia producta
KEGG pathway bpro00020
Organism: Blautia producta (Prokaryotes > Bacteria > Clostridia > Blautia)
The steps and any description are KEGG's general ones. This genome's genes are matched to them by orthology.
Class: Metabolism > Carbohydrate metabolism

The citrate cycle (TCA cycle, Krebs cycle) is an important aerobic pathway for the final steps of the oxidation of carbohydrates and fatty acids. The cycle starts with acetyl-CoA, the activated form of acetate, derived from glycolysis and pyruvate oxidation for carbohydrates and from beta oxidation of fatty acids. The two-carbon acetyl group in acetyl-CoA is transferred to the four-carbon compound of oxaloacetate to form the six-carbon compound of citrate. In a series of reactions two carbons in citrate are oxidized to CO2 and the reaction pathway supplies NADH for use in the oxidative phosphorylation and other metabolic processes. The pathway also supplies important precursor metabolites including 2-oxoglutarate. At the end of the cycle the remaining four-carbon part is transformed back to oxaloacetate. According to the genome sequence data, many organisms seem to lack genes for the full cycle, but contain genes for specific segments.

## Citrate cycle, first carbon oxidation, oxaloacetate => 2-oxoglutarate (module M00010, partly present)
1) Oxaloacetate + Acetyl-CoA <=> Citrate. Citrate + CoA <=> Acetyl-CoA + H2O + Oxaloacetate (R00351, EC 2.3.3.3, 2.3.3.5). Catalysed by 2-methylcitrate synthase: gltA_2 (PMF13cell1_04869); citrate (Re)-synthase: leuA_2 (PMF13cell1_03741).
2) Citrate <=> Isocitrate. Reaction R01325 then R01900 or R01324. No gene is listed for this step.
3) Isocitrate => 2-Oxoglutarate. Isocitrate + NADP+ <=> Oxalosuccinate + NADPH + H+ (R01899, EC 1.1.1.42). Catalysed by isocitrate dehydrogenase: icd (PMF13cell1_03743). Then: Oxalosuccinate <=> 2-Oxoglutarate + CO2 (R00268, EC 1.1.1.42). Catalysed by isocitrate dehydrogenase: icd. Alternatively: Isocitrate + NADP+ <=> 2-Oxoglutarate + CO2 + NADPH + H+ (R00267, EC 1.1.1.42). Catalysed by isocitrate dehydrogenase: icd.

## Further reactions
  2-Oxoglutarate <=> Succinyl-CoA. 2 Reduced ferredoxin + Succinyl-CoA + CO2 + 2 H+ <=> 2 Oxidized ferredoxin + 2-Oxoglutarate + CoA (R01197, EC 1.2.7.11, 1.2.7.3). Catalysed by 2-oxoglutarate/2-oxoacid ferredoxin oxidoreductase subunit alpha: padG_1 (PMF13cell1_01525), korA_1 (PMF13cell1_02649); 2-oxoglutarate/2-oxoacid ferredoxin oxidoreductase subunit beta: korB_2 (PMF13cell1_02351), korB_3 (PMF13cell1_02650), korB_4 (PMF13cell1_05231).
  Fumarate <=> (S)-Malate. (S)-Malate <=> Fumarate + H2O (R01082, EC 4.2.1.2). Catalysed by fumarate hydratase subunit alpha: ttdA_1 (PMF13cell1_01679), ttdA_2 (PMF13cell1_03219), ttdA_3 (PMF13cell1_05123); fumarate hydratase subunit beta: ttdB (PMF13cell1_05124).
  Pyruvate <=> Acetyl-CoA. 2 Reduced ferredoxin + Acetyl-CoA + CO2 + 2 H+ <=> 2 Oxidized ferredoxin + Pyruvate + CoA (R01196, EC 1.2.7.1, 1.2.7.11). Catalysed by pyruvate ferredoxin oxidoreductase alpha subunit: porA (PMF13cell1_02032); pyruvate ferredoxin oxidoreductase gamma subunit: porC_1 (PMF13cell1_02031); 2-oxoglutarate/2-oxoacid ferredoxin oxidoreductase subunit alpha: padG_1, korA_1; 2-oxoglutarate/2-oxoacid ferredoxin oxidoreductase subunit beta: korB_2, korB_3, korB_4; pyruvate-ferredoxin/flavodoxin oxidoreductase: por_1 (PMF13cell1_01505), por_2 (PMF13cell1_04836).
  Oxaloacetate => Phosphoenolpyruvate. ATP + Oxaloacetate <=> ADP + Phosphoenolpyruvate + CO2 (R00341, EC 4.1.1.49). Catalysed by phosphoenolpyruvate carboxykinase (ATP): pckA (PMF13cell1_03626).
  Pyruvate => Oxaloacetate. ATP + Pyruvate + HCO3- <=> ADP + Orthophosphate + Oxaloacetate (R00344, EC 6.4.1.1). Catalysed by pyruvate carboxylase: cfiB (PMF13cell1_04848).

## Modules complete in this genome
  Gluconeogenesis, oxaloacetate => fructose-6P (M00003)
  Pyruvate oxidation, pyruvate => acetyl-CoA (M00307)
